Metabolic pathways - Osmerus eperlanus (European smelt) (part 3 of 12)
KEGG pathway oep01100
Organism: Osmerus eperlanus (European smelt) (Eukaryotes > Animals > Fishes > other Teleostei)
Projected from a reference pathway through KEGG orthologs, so not all of it need apply to this organism.

beta-Oxidation, peroxisome, VLCFA (module M00861, complete in this genome):
2. (2E,6Z,9Z,12Z,15Z,18Z,21Z)-Tetracosaheptaenoyl-CoA => (3R,6Z,9Z,12Z,15Z,18Z,21Z)-3-Hydroxytetracosahexaenoyl-CoA. (3R,6Z,9Z,12Z,15Z,18Z,21Z)-3-Hydroxytetracosahexaenoyl-CoA <=> (2E,6Z,9Z,12Z,15Z,18Z,21Z)-Tetracosaheptaenoyl-CoA + H2O (R07935, EC 4.2.1.119). Catalysed by (3R)-3-hydroxyacyl-CoA dehydrogenase / 3a,7a,12a-trihydroxy-5b-cholest-24-enoyl-CoA hydratase / enoyl-CoA hydratase 2: hsd17b4 (134015428).
3. (3R,6Z,9Z,12Z,15Z,18Z,21Z)-3-Hydroxytetracosahexaenoyl-CoA => (6Z,9Z,12Z,15Z,18Z,21Z)-3-Oxotetracosahexaenoyl-CoA. (3R,6Z,9Z,12Z,15Z,18Z,21Z)-3-Hydroxytetracosahexaenoyl-CoA + NAD+ <=> (6Z,9Z,12Z,15Z,18Z,21Z)-3-Oxotetracosahexaenoyl-CoA + NADH + H+ (R07936, EC 1.1.1.-). Catalysed by (3R)-3-hydroxyacyl-CoA dehydrogenase / 3a,7a,12a-trihydroxy-5b-cholest-24-enoyl-CoA hydratase / enoyl-CoA hydratase 2: hsd17b4.
4. (6Z,9Z,12Z,15Z,18Z,21Z)-3-Oxotetracosahexaenoyl-CoA => (4Z,7Z,10Z,13Z,16Z,19Z)-Docosahexaenoyl-CoA. (4Z,7Z,10Z,13Z,16Z,19Z)-Docosahexaenoyl-CoA + Acetyl-CoA <=> CoA + (6Z,9Z,12Z,15Z,18Z,21Z)-3-Oxotetracosahexaenoyl-CoA (R07937, EC 2.3.1.176). Catalysed by sterol carrier protein 2: scp2a (134035987).
5. New starting compound: (6Z,9Z,12Z,15Z,18Z)-Tetracosapentaenoyl-CoA => (2E,6Z,9Z,12Z,15Z,18Z)-Tetracosahexaenoyl-CoA. (6Z,9Z,12Z,15Z,18Z)-Tetracosapentaenoyl-CoA + Oxygen <=> (2E,6Z,9Z,12Z,15Z,18Z)-Tetracosahexaenoyl-CoA + Hydrogen peroxide (R07950, EC 1.3.3.6). Catalysed by acyl-CoA oxidase: acox1, acox3.
6. (2E,6Z,9Z,12Z,15Z,18Z)-Tetracosahexaenoyl-CoA => (3R,6Z,9Z,12Z,15Z,18Z)-3-Hydroxytetracosapentaenoyl-CoA. (3R,6Z,9Z,12Z,15Z,18Z)-3-Hydroxytetracosapentaenoyl-CoA <=> (2E,6Z,9Z,12Z,15Z,18Z)-Tetracosahexaenoyl-CoA + H2O (R07951, EC 4.2.1.119). Catalysed by (3R)-3-hydroxyacyl-CoA dehydrogenase / 3a,7a,12a-trihydroxy-5b-cholest-24-enoyl-CoA hydratase / enoyl-CoA hydratase 2: hsd17b4.
7. (3R,6Z,9Z,12Z,15Z,18Z)-3-Hydroxytetracosapentaenoyl-CoA => (6Z,9Z,12Z,15Z,18Z)-3-Oxotetracosapentaenoyl-CoA. (3R,6Z,9Z,12Z,15Z,18Z)-3-Hydroxytetracosapentaenoyl-CoA + NAD+ <=> (6Z,9Z,12Z,15Z,18Z)-3-Oxotetracosapentaenoyl-CoA + NADH + H+ (R07952, EC 1.1.1.-). Catalysed by (3R)-3-hydroxyacyl-CoA dehydrogenase / 3a,7a,12a-trihydroxy-5b-cholest-24-enoyl-CoA hydratase / enoyl-CoA hydratase 2: hsd17b4.
8. (6Z,9Z,12Z,15Z,18Z)-3-Oxotetracosapentaenoyl-CoA => (4Z,7Z,10Z,13Z,16Z)-Docosapentaenoyl-CoA. (4Z,7Z,10Z,13Z,16Z)-Docosapentaenoyl-CoA + Acetyl-CoA <=> CoA + (6Z,9Z,12Z,15Z,18Z)-3-Oxotetracosapentaenoyl-CoA (R07953, EC 2.3.1.176). Catalysed by sterol carrier protein 2: scp2a.

NAD biosynthesis, tryptophan => quinolinate => NAD (module M00912, complete in this genome):
1. L-Tryptophan <=> L-Formylkynurenine. L-Tryptophan + Oxygen <=> L-Formylkynurenine (R00678, EC 1.13.11.11, 1.13.11.52). Catalysed by tryptophan 2,3-dioxygenase: tdo2a (134032855); indoleamine 2,3-dioxygenase: ido1 (134011930), 134022765.
2. L-Formylkynurenine <=> L-Kynurenine. L-Formylkynurenine + H2O <=> Formate + L-Kynurenine (R01959, EC 3.5.1.9). Catalysed by arylformamidase: afmid (134016571).
3. L-Kynurenine <=> 3-Hydroxy-L-kynurenine. L-Kynurenine + Oxygen + NADPH + H+ <=> 3-Hydroxy-L-kynurenine + NADP+ + H2O (R01960, EC 1.14.13.9). Catalysed by kynurenine 3-monooxygenase: 134022412.
4. 3-Hydroxy-L-kynurenine <=> 3-Hydroxyanthranilate. 3-Hydroxy-L-kynurenine + H2O <=> 3-Hydroxyanthranilate + L-Alanine (R02668, EC 3.7.1.3). Catalysed by kynureninase: kynu (134007777).
5. 3-Hydroxyanthranilate <=> 2-Amino-3-carboxymuconate semialdehyde. 3-Hydroxyanthranilate + Oxygen <=> 2-Amino-3-carboxymuconate semialdehyde (R02665, EC 1.13.11.6). Catalysed by 3-hydroxyanthranilate 3,4-dioxygenase: haao (134022375).
6. 2-Amino-3-carboxymuconate semialdehyde <=> Quinolinate. Quinolinate + H2O <=> 2-Amino-3-carboxymuconate semialdehyde (R04293). Non-enzymatic.
7. Quinolinate <=> Nicotinate D-ribonucleotide. Nicotinate D-ribonucleotide + Diphosphate + CO2 <=> Quinolinate + 5-Phospho-alpha-D-ribose 1-diphosphate (R03348, EC 2.4.2.19). Catalysed by nicotinate-nucleotide pyrophosphorylase (carboxylating): 134008673.
8. Nicotinate D-ribonucleotide <=> Deamino-NAD+. ATP + Nicotinate D-ribonucleotide <=> Diphosphate + Deamino-NAD+ (R03005, EC 2.7.7.1, 2.7.7.18). Catalysed by nicotinamide mononucleotide adenylyltransferase: nmnat1 (134019404), nmnat2 (134036266), nmnat3 (134036738).
9. Deamino-NAD+ <=> NAD+. ATP + Deamino-NAD+ + L-Glutamine + H2O <=> AMP + Diphosphate + NAD+ + L-Glutamate (R00257, EC 6.3.5.1). Catalysed by NAD+ synthase (glutamine-hydrolysing): nadsyn1 (134028257).

Ubiquinone biosynthesis, eukaryotes, 4-hydroxybenzoate + polyprenyl-PP => ubiquinone (module M00128, complete in this genome):
1. 4-Hydroxybenzoate + all-trans-Polyprenyl diphosphate <=> 4-Hydroxy-3-polyprenylbenzoate. all-trans-Polyprenyl diphosphate + 4-Hydroxybenzoate <=> 4-Hydroxy-3-polyprenylbenzoate + Diphosphate (R05000, EC 2.5.1.39). Catalysed by 4-hydroxybenzoate polyprenyltransferase: coq2 (134011876).
2. 4-Hydroxy-3-polyprenylbenzoate <=> 3,4-Dihydroxy-5-polyprenylbenzoate. 4-Hydroxy-3-polyprenylbenzoate + 2 Reduced [2Fe-2S] ferredoxin + Oxygen + 2 H+ <=> 3,4-Dihydroxy-5-polyprenylbenzoate + 2 Oxidized [2Fe-2S] ferredoxin + H2O (R08770, EC 1.14.15.45). Catalysed by 4-hydroxy-3-polyprenylbenzoate 5-hydroxylase / 2-methoxy-6-polyprenylphenol 4-hydroxylase: coq6 (134026935).
3. 3,4-Dihydroxy-5-polyprenylbenzoate <=> 3-Methoxy-4-hydroxy-5-polyprenylbenzoate. 3,4-Dihydroxy-5-polyprenylbenzoate + S-Adenosyl-L-methionine <=> 3-Methoxy-4-hydroxy-5-polyprenylbenzoate + S-Adenosyl-L-homocysteine (R08771, EC 2.1.1.114). Catalysed by polyprenyldihydroxybenzoate methyltransferase / 3-demethylubiquinol 3-O-methyltransferase: coq3 (134023200).
4. 3-Methoxy-4-hydroxy-5-polyprenylbenzoate <=> 2-Polyprenyl-6-methoxyphenol. 3-Methoxy-4-hydroxy-5-polyprenylbenzoate <=> 2-Polyprenyl-6-methoxyphenol + CO2 (R08772, EC 4.1.1.130). Catalysed by 4-hydroxy-3-methoxy-5-polyprenylbenzoate decarboxylase: coq4 (134038908).
5. 2-Polyprenyl-6-methoxyphenol <=> 2-Methoxy-6-all-trans-polyprenyl-1,4-benzoquinol. 2-Polyprenyl-6-methoxyphenol + 2 Reduced [2Fe-2S] ferredoxin + Oxygen + 2 H+ <=> 2-Methoxy-6-all-trans-polyprenyl-1,4-benzoquinol + 2 Oxidized [2Fe-2S] ferredoxin + H2O (R13426, EC 1.14.15.46). Catalysed by 4-hydroxy-3-polyprenylbenzoate 5-hydroxylase / 2-methoxy-6-polyprenylphenol 4-hydroxylase: coq6.
6. 2-Methoxy-6-all-trans-polyprenyl-1,4-benzoquinol <=> 5-Methoxy-2-methyl-3-(all-trans-polyprenyl)benzene-1,4-diol. S-Adenosyl-L-methionine + 2-Methoxy-6-all-trans-polyprenyl-1,4-benzoquinol <=> S-Adenosyl-L-homocysteine + 5-Methoxy-2-methyl-3-(all-trans-polyprenyl)benzene-1,4-diol (R09737, EC 2.1.1.201). Catalysed by 2-methoxy-6-polyprenyl-1,4-benzoquinol methylase: coq5 (134011868).
7. 5-Methoxy-2-methyl-3-(all-trans-polyprenyl)benzene-1,4-diol => 2-Polyprenyl-3-methyl-6-methoxy-1,4-benzoquinone. Reaction R13456. No gene is listed for this step.
8. 2-Polyprenyl-3-methyl-6-methoxy-1,4-benzoquinone <=> 2-Polyprenyl-3-methyl-5-hydroxy-6-methoxy-1,4-benzoquinone. 2-Polyprenyl-3-methyl-6-methoxy-1,4-benzoquinone + NADH + Oxygen <=> 2-Polyprenyl-3-methyl-5-hydroxy-6-methoxy-1,4-benzoquinone + NAD+ + H2O (R13408, EC 1.14.13.253). Catalysed by 3-demethoxyubiquinone 3-hydroxylase (NADH): coq7 (134008636), 134036665.
9. 2-Polyprenyl-3-methyl-5-hydroxy-6-methoxy-1,4-benzoquinone <=> Ubiquinone. 2-Polyprenyl-3-methyl-5-hydroxy-6-methoxy-1,4-benzoquinone + S-Adenosyl-L-methionine <=> Ubiquinone + S-Adenosyl-L-homocysteine (R08781, EC 2.1.1.64). Catalysed by polyprenyldihydroxybenzoate methyltransferase / 3-demethylubiquinol 3-O-methyltransferase: coq3.

Tryptophan metabolism, tryptophan => kynurenine => 2-aminomuconate (module M00038, complete in this genome):
1. L-Tryptophan <=> L-Formylkynurenine. Reaction R00678 (tdo2a, ido1, 134022765), as in step 1 of module M00912.
2. L-Formylkynurenine <=> L-Kynurenine. Reaction R01959 (afmid), as in step 2 of module M00912.
3. L-Kynurenine <=> 3-Hydroxy-L-kynurenine. Reaction R01960 (134022412), as in step 3 of module M00912.
4. 3-Hydroxy-L-kynurenine <=> 3-Hydroxyanthranilate. Reaction R02668 (kynu), as in step 4 of module M00912.
5. 3-Hydroxyanthranilate <=> 2-Amino-3-carboxymuconate semialdehyde. Reaction R02665 (haao), as in step 5 of module M00912.
6. 2-Amino-3-carboxymuconate semialdehyde <=> 2-Aminomuconate semialdehyde. 2-Amino-3-carboxymuconate semialdehyde <=> 2-Aminomuconate semialdehyde + CO2 (R04323, EC 4.1.1.45). Catalysed by aminocarboxymuconate-semialdehyde decarboxylase: acmsd (134017325).
7. 2-Aminomuconate semialdehyde <=> 2-Aminomuconate. 2-Aminomuconate semialdehyde + NAD+ + H2O <=> 2-Aminomuconate + H+ + NADH (R03889, EC 1.2.1.32). Catalysed by aminomuconate-semialdehyde dehydrogenase: aldh8a1 (134024689).

Citrate cycle, first carbon oxidation, oxaloacetate => 2-oxoglutarate (module M00010, complete in this genome):
1. Oxaloacetate + Acetyl-CoA <=> Citrate. Reaction R00351. No gene is listed for this step.
2. Citrate <=> Isocitrate. Citrate <=> cis-Aconitate + H2O (R01325, EC 4.2.1.3). Catalysed by aconitate hydratase: aco1 (134009552), aco2 (134030810), 134034727. Then: Isocitrate <=> cis-Aconitate + H2O (R01900, EC 4.2.1.3). Catalysed by aconitate hydratase: aco1, aco2, 134034727. Alternatively: Citrate <=> Isocitrate (R01324, EC 4.2.1.3). Catalysed by aconitate hydratase: aco1, aco2, 134034727.
3. Isocitrate <=> 2-Oxoglutarate. Isocitrate + NADP+ <=> Oxalosuccinate + NADPH + H+ (R01899, EC 1.1.1.42). Catalysed by isocitrate dehydrogenase: 134027751. Then: Oxalosuccinate <=> 2-Oxoglutarate + CO2 (R00268, EC 1.1.1.42). Catalysed by isocitrate dehydrogenase: 134027751. Alternatively: Isocitrate + NADP+ <=> 2-Oxoglutarate + CO2 + NADPH + H+ (R00267, EC 1.1.1.42). Catalysed by isocitrate dehydrogenase: 134027751. Alternatively: Isocitrate + NAD+ <=> 2-Oxoglutarate + CO2 + NADH + H+ (R00709, EC 1.1.1.41). Catalysed by isocitrate dehydrogenase (NAD+): 134027984.

Purine degradation, xanthine => urea (module M00546, complete in this genome):
1. Xanthine <=> Urate. Reaction R02103 (xdh), as in step 7 of module M00958. Alternatively: Reaction R02107 (xdh), as in step 7 of module M00958.
2. Urate <=> 5-Hydroxyisourate. Urate + Oxygen + H2O <=> 5-Hydroxyisourate + Hydrogen peroxide (R02106, EC 1.7.3.3). Catalysed by urate oxidase: uox (134011409).
3. 5-Hydroxyisourate <=> 5-Hydroxy-2-oxo-4-ureido-2,5-dihydro-1H-imidazole-5-carboxylate. 5-Hydroxyisourate + H2O <=> 5-Hydroxy-2-oxo-4-ureido-2,5-dihydro-1H-imidazole-5-carboxylate (R06601, EC 3.5.2.17). Catalysed by 5-hydroxyisourate hydrolase: 134021744, uraha (134028202).
4. 5-Hydroxy-2-oxo-4-ureido-2,5-dihydro-1H-imidazole-5-carboxylate <=> (S)-Allantoin. 5-Hydroxy-2-oxo-4-ureido-2,5-dihydro-1H-imidazole-5-carboxylate <=> (S)-Allantoin + CO2 (R06604, EC 4.1.1.97). Catalysed by 2-oxo-4-hydroxy-4-carboxy-5-ureidoimidazoline decarboxylase: urad (134035320).
5. (S)-Allantoin <=> Allantoate. (S)-Allantoin + H2O <=> Allantoate (R02425, EC 3.5.2.5). Catalysed by allantoinase: zgc:103559 (134011356).
6. Allantoate <=> Urea. Allantoate + H2O <=> (S)-Ureidoglycolate + Urea (R02422, EC 3.5.3.4). Catalysed by allantoicase: allc (134024866).

Heme biosynthesis, animals and fungi, glycine => heme (module M00868, complete in this genome):
1. Glycine <=> 5-Aminolevulinate. Reaction R00830. No gene is listed for this step.
2. 5-Aminolevulinate <=> Porphobilinogen. 2 5-Aminolevulinate <=> Porphobilinogen + 2 H2O (R00036, EC 4.2.1.24). Catalysed by porphobilinogen synthase: alad (134038660).
3. Porphobilinogen <=> Hydroxymethylbilane. 4 Porphobilinogen + H2O <=> Hydroxymethylbilane + 4 Ammonia (R00084, EC 2.5.1.61). Catalysed by hydroxymethylbilane synthase: hmbsb (134028662), hmbsa (134039208).
4. Hydroxymethylbilane <=> Uroporphyrinogen III. Hydroxymethylbilane <=> Uroporphyrinogen III + H2O (R03165, EC 4.2.1.75). Catalysed by uroporphyrinogen-III synthase: uros (134031435).
5. Uroporphyrinogen III <=> Coproporphyrinogen III. Uroporphyrinogen III <=> Coproporphyrinogen III + 4 CO2 (R03197, EC 4.1.1.37). Catalysed by uroporphyrinogen decarboxylase: urod (134036841).
6. Coproporphyrinogen III <=> Protoporphyrinogen IX. Coproporphyrinogen III + Oxygen <=> Protoporphyrinogen IX + 2 CO2 + 2 H2O (R03220, EC 1.3.3.3). Catalysed by coproporphyrinogen III oxidase: cpox (134012876).
7. Protoporphyrinogen IX <=> Protoporphyrin. Protoporphyrinogen IX + 3 Oxygen <=> Protoporphyrin + 3 Hydrogen peroxide (R03222, EC 1.3.3.4). Catalysed by protoporphyrinogen/coproporphyrinogen III oxidase: ppox (134023432).
8. Protoporphyrin <=> Heme. Protoporphyrin + Fe2+ <=> Heme + 2 H+ (R00310, EC 4.98.1.1). Catalysed by protoporphyrin/coproporphyrin ferrochelatase: fech (134038901).

Steroid hormone biosynthesis, cholesterol => pregnenolone => progesterone (module M00107, complete in this genome):
1. Cholesterol <=> 20alpha-Hydroxycholesterol. Cholesterol + Oxygen + 2 H+ + 2 Reduced adrenal ferredoxin <=> 20alpha-Hydroxycholesterol + H2O + 2 Oxidized adrenal ferredoxin (R01454, EC 1.14.15.6). Catalysed by cholesterol monooxygenase (side-chain-cleaving): 134021467.
2. 20alpha-Hydroxycholesterol <=> 20alpha,22beta-Dihydroxycholesterol. 20alpha-Hydroxycholesterol + Oxygen + 2 Reduced adrenal ferredoxin + 2 H+ <=> 20alpha,22beta-Dihydroxycholesterol + H2O + 2 Oxidized adrenal ferredoxin (R04854, EC 1.14.15.6). Catalysed by cholesterol monooxygenase (side-chain-cleaving): 134021467.
3. From the substrate of step 1: Cholesterol <=> 22(R)-Hydroxycholesterol. Cholesterol + Oxygen + 2 Reduced adrenal ferredoxin + 2 H+ <=> 22(R)-Hydroxycholesterol + H2O + 2 Oxidized adrenal ferredoxin (R02723, EC 1.14.15.6). Catalysed by cholesterol monooxygenase (side-chain-cleaving): 134021467.
4. 22(R)-Hydroxycholesterol <=> 20alpha,22beta-Dihydroxycholesterol. 22(R)-Hydroxycholesterol + Oxygen + 2 Reduced adrenal ferredoxin + 2 H+ <=> 20alpha,22beta-Dihydroxycholesterol + H2O + 2 Oxidized adrenal ferredoxin (R04855, EC 1.14.15.6). Catalysed by cholesterol monooxygenase (side-chain-cleaving): 134021467.
5. 20alpha,22beta-Dihydroxycholesterol <=> Pregnenolone. 20alpha,22beta-Dihydroxycholesterol + Oxygen + 2 Reduced adrenal ferredoxin + 2 H+ <=> 4-Methylpentanal + Pregnenolone + 2 H2O + 2 Oxidized adrenal ferredoxin (R03933, EC 1.14.15.6). Catalysed by cholesterol monooxygenase (side-chain-cleaving): 134021467.
6. Pregnenolone <=> Progesterone. Pregnenolone + NAD+ <=> Progesterone + NADH + H+ (R02216, EC 1.1.1.145, 5.3.3.1). Catalysed by 3beta-hydroxy-Delta5-steroid dehydrogenase / steroid Delta-isomerase: hsd3b1 (134017697).

Pyrimidine degradation, uracil => beta-alanine, thymine => 3-aminoisobutanoate (module M00046, complete in this genome):
1. Uracil <=> 5,6-Dihydrouracil. 5,6-Dihydrouracil + NADP+ <=> Uracil + NADPH + H+ (R00978, EC 1.3.1.2). Catalysed by dihydropyrimidine dehydrogenase (NADP+): dpydb (134036883).
2. 5,6-Dihydrouracil <=> 3-Ureidopropionate. 5,6-Dihydrouracil + H2O <=> 3-Ureidopropionate (R02269, EC 3.5.2.2). Catalysed by dihydropyrimidinase: dpys (134023209).
3. 3-Ureidopropionate <=> beta-Alanine. 3-Ureidopropionate + H2O <=> beta-Alanine + CO2 + Ammonia (R00905, EC 3.5.1.6). Catalysed by beta-ureidopropionase: upb1 (134014948).
4. New starting compound: Thymine <=> (R)-5,6-Dihydrothymine. (R)-5,6-Dihydrothymine + NADP+ <=> Thymine + NADPH + H+ (R01415, EC 1.3.1.2). Catalysed by dihydropyrimidine dehydrogenase (NADP+): dpydb.
5. (R)-5,6-Dihydrothymine <=> (R)-3-Ureidoisobutyrate. (R)-5,6-Dihydrothymine + H2O <=> (R)-3-Ureidoisobutyrate (R03055, EC 3.5.2.2). Catalysed by dihydropyrimidinase: dpys.
6. (R)-3-Ureidoisobutyrate <=> (R)-3-Amino-2-methylpropanoate. (R)-3-Ureidoisobutyrate + H2O <=> (R)-3-Amino-2-methylpropanoate + CO2 + Ammonia (R04666, EC 3.5.1.6). Catalysed by beta-ureidopropionase: upb1.

O-glycan biosynthesis, mucin type core (module M00056, complete in this genome):
1. [Protein]-L-serine + UDP-N-acetyl-D-galactosamine <=> Tn antigen. UDP-N-acetyl-D-galactosamine + [Protein]-L-serine <=> UDP + Tn antigen (R05907, EC 2.4.1.41). Catalysed by polypeptide N-acetylgalactosaminyltransferase: galnt9 (134012100), 134013957, galnt3 (134017868), 134017897, galnt13 (134017902), galnt6 (134018572), 134020582, 134020964, galnt2 (134022494), galnt1 (134023748), galnt14 (134025032), galnt16 (134026388), galnt18b (134027875), galnt17 (134029496), galntl6 (134033665), galnt7 (134033700), 134034033, galnt11 (134034699), 134037839, galnt4 (134040612), 134040738, galnt12 (134040864).
2. Tn antigen <=> Thomsen-Friedenreich antigen. UDP-D-galactose + Tn antigen <=> UDP + Thomsen-Friedenreich antigen (R05908, EC 2.4.1.122). Catalysed by glycoprotein-N-acetylgalactosamine 3-beta-galactosyltransferase: c1galt1la (134018540), c1galt1lb (134023495), c1galt1a (134040846); C1GALT1-specific chaperone 1: c1galt1c1 (134032383).
3. Thomsen-Friedenreich antigen <=> (Gal)1 (GalNAc)1 (GlcNAc)1 (Ser/Thr)1. UDP-N-acetyl-D-glucosamine + Thomsen-Friedenreich antigen <=> UDP + G00025 (R05912, EC 2.4.1.102). Catalysed by beta-1,3-galactosyl-O-glycosyl-glycoprotein beta-1,6-N-acetylglucosaminyltransferase: 134015129; N-acetylglucosaminyltransferase 3, mucin type: gcnt3 (134021097); beta-1,6-N-acetylglucosaminyltransferase 4: gcnt4a (134015364), 134038886.
4. From the product of step 1: Tn antigen <=> (GalNAc)1 (GlcNAc)1 (Ser/Thr)1. UDP-N-acetyl-D-glucosamine + Tn antigen <=> UDP + G00028 (R05909, EC 2.4.1.147). Catalysed by acetylgalactosaminyl-O-glycosyl-glycoprotein beta-1,3-N-acetylglucosaminyltransferase: 134009585.
5. (GalNAc)1 (GlcNAc)1 (Ser/Thr)1 <=> (GalNAc)1 (GlcNAc)2 (Ser/Thr)1. UDP-N-acetyl-D-glucosamine + G00028 <=> UDP + G00029 (R05915, EC 2.4.1.148). Catalysed by N-acetylglucosaminyltransferase 3, mucin type: gcnt3.
6. From the product of step 1: Tn antigen <=> (GalNAc)1 (GlcNAc)1 (Ser/Thr)1. UDP-N-acetyl-D-glucosamine + Tn antigen <=> UDP + G00031 (R05910, EC 2.4.1.102). Catalysed by beta-1,3-galactosyl-O-glycosyl-glycoprotein beta-1,6-N-acetylglucosaminyltransferase: 134015129.

Citrate cycle, second carbon oxidation, 2-oxoglutarate => oxaloacetate (module M00011, complete in this genome):
1. 2-Oxoglutarate + Enzyme N6-(lipoyl)lysine => [Dihydrolipoyllysine-residue succinyltransferase] S-succinyldihydrolipoyllysine. 2-Oxoglutarate + Thiamin diphosphate <=> 3-Carboxy-1-hydroxypropyl-ThPP + CO2 (R00621, EC 1.2.4.2). Catalysed by 2-oxoglutarate dehydrogenase E1 component: ogdha (134015358), ogdhl (134022119), ogdhb (134038873). Then: 3-Carboxy-1-hydroxypropyl-ThPP + Enzyme N6-(lipoyl)lysine <=> [Dihydrolipoyllysine-residue succinyltransferase] S-succinyldihydrolipoyllysine + Thiamin diphosphate (R03316, EC 1.2.4.2). Catalysed by 2-oxoglutarate dehydrogenase E1 component: ogdha, ogdhl, ogdhb. Alternatively: 2-Oxoglutarate + Enzyme N6-(lipoyl)lysine <=> [Dihydrolipoyllysine-residue succinyltransferase] S-succinyldihydrolipoyllysine + CO2 (R01700, EC 1.2.4.2). Catalysed by 2-oxoglutarate dehydrogenase E1 component: ogdha, ogdhl, ogdhb.
2. [Dihydrolipoyllysine-residue succinyltransferase] S-succinyldihydrolipoyllysine => Succinyl-CoA + Enzyme N6-(dihydrolipoyl)lysine. Succinyl-CoA + Enzyme N6-(dihydrolipoyl)lysine <=> CoA + [Dihydrolipoyllysine-residue succinyltransferase] S-succinyldihydrolipoyllysine (R02570, EC 2.3.1.61). Catalysed by 2-oxoglutarate dehydrogenase E2 component (dihydrolipoamide succinyltransferase): 134024889, dlst.
3. Enzyme N6-(dihydrolipoyl)lysine <=> Enzyme N6-(lipoyl)lysine. Reaction R07618 (dldh), as in step 7 of module M00032.
4. Succinyl-CoA <=> Succinate. GTP + Succinate + CoA <=> GDP + Orthophosphate + Succinyl-CoA (R00432, EC 6.2.1.4). Catalysed by succinyl-CoA synthetase alpha subunit: suclg1 (134033264); succinyl-CoA synthetase beta subunit: sucla2 (134017127), suclg2 (134026785). Alternatively: ITP + Succinate + CoA <=> IDP + Orthophosphate + Succinyl-CoA (R00727, EC 6.2.1.4). Catalysed by succinyl-CoA synthetase alpha subunit: suclg1; succinyl-CoA synthetase beta subunit: sucla2, suclg2.
5. Succinate <=> Fumarate. Quinone + Succinate <=> Hydroquinone + Fumarate (R02164, EC 1.3.5.1). Catalysed by succinate dehydrogenase (ubiquinone) flavoprotein subunit: sdha (134040885); succinate dehydrogenase (ubiquinone) iron-sulfur subunit: 134019303, sdhb (134023002); succinate dehydrogenase (ubiquinone) cytochrome b560 subunit: sdhc (134037039); succinate dehydrogenase (ubiquinone) membrane anchor subunit: sdhdb (134028719), 134039931.
6. Fumarate <=> (S)-Malate. (S)-Malate <=> Fumarate + H2O (R01082, EC 4.2.1.2). Catalysed by fumarate hydratase, class II: fh (134031035).
7. (S)-Malate <=> Oxaloacetate. (S)-Malate + NAD+ <=> Oxaloacetate + NADH + H+ (R00342, EC 1.1.1.37). Catalysed by malate dehydrogenase: 134008661, mdh1ab (134022160); malate dehydrogenase: mdh2 (134039562).

C5 isoprenoid biosynthesis, mevalonate pathway (module M00095, complete in this genome):
1. Acetyl-CoA <=> Acetoacetyl-CoA. Reaction R00238 (acat2, acat1, acaa2, hadhb), as in step 28 of module M00087.
2. Acetoacetyl-CoA + Acetyl-CoA <=> (S)-3-Hydroxy-3-methylglutaryl-CoA. (S)-3-Hydroxy-3-methylglutaryl-CoA + CoA <=> Acetyl-CoA + H2O + Acetoacetyl-CoA (R01978, EC 2.3.3.10). Catalysed by hydroxymethylglutaryl-CoA synthase: hmgcs1 (134033558).
3. (S)-3-Hydroxy-3-methylglutaryl-CoA <=> (R)-Mevalonate. Reaction R02082. No gene is listed for this step.
4. (R)-Mevalonate <=> (R)-5-Phosphomevalonate. ATP + (R)-Mevalonate <=> ADP + (R)-5-Phosphomevalonate (R02245, EC 2.7.1.36). Catalysed by mevalonate kinase: mvk (134015218).
5. (R)-5-Phosphomevalonate <=> (R)-5-Diphosphomevalonate. ATP + (R)-5-Phosphomevalonate <=> ADP + (R)-5-Diphosphomevalonate (R03245, EC 2.7.4.2). Catalysed by phosphomevalonate kinase: pmvk (134023099).
6. (R)-5-Diphosphomevalonate <=> Isopentenyl diphosphate. ATP + (R)-5-Diphosphomevalonate <=> ADP + Orthophosphate + Isopentenyl diphosphate + CO2 (R01121, EC 4.1.1.33). Catalysed by diphosphomevalonate decarboxylase: mvda (134027868).
7. Isopentenyl diphosphate <=> Dimethylallyl diphosphate (R01123, EC 5.3.3.2). Catalysed by isopentenyl-diphosphate Delta-isomerase: idi1 (134034782).

Tetrahydrobiopterin biosynthesis, GTP => BH4 (module M00842, complete in this genome):
1. GTP <=> Formamidopyrimidine nucleoside triphosphate. GTP + H2O <=> Formamidopyrimidine nucleoside triphosphate (R00428, EC 3.5.4.16). Catalysed by GTP cyclohydrolase IA: gch1 (134007383), 134022383, gch2 (134031329).
2. Formamidopyrimidine nucleoside triphosphate <=> 2,5-Diaminopyrimidine nucleoside triphosphate. Formamidopyrimidine nucleoside triphosphate + H2O <=> 2,5-Diaminopyrimidine nucleoside triphosphate + Formate (R05046, EC 3.5.4.16). Catalysed by GTP cyclohydrolase IA: gch1, 134022383, gch2.
3. 2,5-Diaminopyrimidine nucleoside triphosphate <=> 2,5-Diamino-6-(5'-triphosphoryl-3',4'-trihydroxy-2'-oxopentyl)-amino-4-oxopyrimidine (R05048, EC 3.5.4.16). Catalysed by GTP cyclohydrolase IA: gch1, 134022383, gch2.
4. 2,5-Diamino-6-(5'-triphosphoryl-3',4'-trihydroxy-2'-oxopentyl)-amino-4-oxopyrimidine <=> 7,8-Dihydroneopterin 3'-triphosphate. 7,8-Dihydroneopterin 3'-triphosphate + H2O <=> 2,5-Diamino-6-(5'-triphosphoryl-3',4'-trihydroxy-2'-oxopentyl)-amino-4-oxopyrimidine (R04639, EC 3.5.4.16). Catalysed by GTP cyclohydrolase IA: gch1, 134022383, gch2.
5. 7,8-Dihydroneopterin 3'-triphosphate <=> 6-Pyruvoyltetrahydropterin. 7,8-Dihydroneopterin 3'-triphosphate <=> 6-Pyruvoyltetrahydropterin + Triphosphate (R04286, EC 4.2.3.12). Catalysed by 6-pyruvoyltetrahydropterin/6-carboxytetrahydropterin synthase: pts (134031198).
6. 6-Pyruvoyltetrahydropterin <=> Tetrahydrobiopterin. Tetrahydrobiopterin + 2 NADP+ <=> 6-Pyruvoyltetrahydropterin + 2 NADPH + 2 H+ (R08208, EC 1.1.1.153). Catalysed by sepiapterin reductase: 134034100.

Pyrimidine deoxyribonucleotide biosynthesis, UDP => dTTP (module M00938, complete in this genome):
1. UDP <=> dUDP. Reaction R02018 (rrm1, 134024503, rrm2b), as in step 7 of module M00053.
2. dUDP <=> dUTP. Reaction R02331 (nme7, 134015446, 134016781, nme6, nme4, nme3, ak9), as in step 8 of module M00053.
3. dUTP <=> dUMP. dUTP + H2O <=> dUMP + Diphosphate (R02100, EC 3.6.1.23). Catalysed by dUTP diphosphatase: dut (134028438).
4. dUMP <=> dTMP. dUMP + 5,10-Methylenetetrahydrofolate <=> Dihydrofolate + dTMP (R02101, EC 2.1.1.45). Catalysed by thymidylate synthase: tyms (134034672).
5. dTMP <=> dTDP. ATP + dTMP <=> ADP + dTDP (R02094, EC 2.7.4.9). Catalysed by dTMP kinase: dtymk (134011144).
6. dTDP <=> dTTP. ATP + dTDP <=> ADP + dTTP (R02093, EC 2.7.4.6). Catalysed by nucleoside-diphosphate kinase: nme7, 134015446, 134016781, nme6, nme4, nme3; adenylate/nucleoside-diphosphate kinase: ak9.

Urea cycle (module M00029, complete in this genome):
1. Ammonia <=> Carbamoyl phosphate. 2 ATP + Ammonia + CO2 + H2O <=> 2 ADP + Orthophosphate + Carbamoyl phosphate (R00149, EC 6.3.4.16). Catalysed by carbamoyl-phosphate synthase (ammonia): cps1 (134016986).
2. Carbamoyl phosphate + L-Ornithine <=> L-Citrulline. Carbamoyl phosphate + L-Ornithine <=> Orthophosphate + L-Citrulline (R01398, EC 2.1.3.3). Catalysed by ornithine carbamoyltransferase: otc (134016262).
3. L-Citrulline + L-Aspartate <=> N-(L-Arginino)succinate. ATP + L-Citrulline + L-Aspartate <=> AMP + Diphosphate + N-(L-Arginino)succinate (R01954, EC 6.3.4.5). Catalysed by argininosuccinate synthase: ass1 (134038706).
4. N-(L-Arginino)succinate <=> L-Arginine + Fumarate. N-(L-Arginino)succinate <=> Fumarate + L-Arginine (R01086, EC 4.3.2.1). Catalysed by argininosuccinate lyase: asl (134039662).
5. L-Arginine <=> L-Ornithine + Urea. L-Arginine + H2O <=> L-Ornithine + Urea (R00551, EC 3.5.3.1). Catalysed by arginase: arg2 (134026452), arg1 (134031773).

Pyrimidine ribonucleotide biosynthesis, UMP => UDP/UTP,CDP/CTP (module M00052, complete in this genome):
1. UMP <=> UDP. ATP + UMP <=> ADP + UDP (R00158, EC 2.7.4.14). Catalysed by UMP-CMP kinase: cmpk1 (134036652).
2. UDP <=> UTP. ATP + UDP <=> ADP + UTP (R00156, EC 2.7.4.6). Catalysed by nucleoside-diphosphate kinase: nme7, 134015446, 134016781, nme6, nme4, nme3; adenylate/nucleoside-diphosphate kinase: ak9.
3. UTP <=> CTP. ATP + UTP + Ammonia <=> ADP + Orthophosphate + CTP (R00571, EC 6.3.4.2). Catalysed by CTP synthase: 134006810, ctps1b (134023470). Alternatively: ATP + UTP + L-Glutamine + H2O <=> ADP + Orthophosphate + CTP + L-Glutamate (R00573, EC 6.3.4.2). Catalysed by CTP synthase: 134006810, ctps1b.
4. CTP <=> CDP. ATP + CDP <=> ADP + CTP (R00570, EC 2.7.4.6). Catalysed by nucleoside-diphosphate kinase: nme7, 134015446, 134016781, nme6, nme4, nme3; adenylate/nucleoside-diphosphate kinase: ak9.

C1-unit interconversion, eukaryotes (module M00141, complete in this genome):
1. Tetrahydrofolate <=> 5,10-Methylenetetrahydrofolate. 5,10-Methylenetetrahydrofolate + Glycine + H2O <=> Tetrahydrofolate + L-Serine (R00945, EC 2.1.2.1). Catalysed by glycine hydroxymethyltransferase: shmt2 (134028669), shmt1 (134039594).
2. 5,10-Methylenetetrahydrofolate <=> 5,10-Methenyltetrahydrofolate. 5,10-Methylenetetrahydrofolate + NADP+ <=> 5,10-Methenyltetrahydrofolate + NADPH (R01220, EC 1.5.1.5). Catalysed by methylenetetrahydrofolate dehydrogenase (NADP+) / methenyltetrahydrofolate cyclohydrolase / formyltetrahydrofolate synthetase: mthfd1a (134024841), mthfd1b (134026898). Alternatively: 5,10-Methylenetetrahydrofolate + NAD+ <=> 5,10-Methenyltetrahydrofolate + NADH (R01218, EC 1.5.1.15). Catalysed by methylenetetrahydrofolate dehydrogenase(NAD+) / 5,10-methenyltetrahydrofolate cyclohydrolase: 134012001, mthfd2 (134012176).
3. 5,10-Methenyltetrahydrofolate <=> 10-Formyltetrahydrofolate. 5,10-Methenyltetrahydrofolate + H2O <=> 10-Formyltetrahydrofolate + H+ (R01655, EC 3.5.4.9). Catalysed by methylenetetrahydrofolate dehydrogenase (NADP+) / methenyltetrahydrofolate cyclohydrolase / formyltetrahydrofolate synthetase: mthfd1a, mthfd1b; methylenetetrahydrofolate dehydrogenase(NAD+) / 5,10-methenyltetrahydrofolate cyclohydrolase: 134012001, mthfd2.
4. 10-Formyltetrahydrofolate <=> Tetrahydrofolate. Tetrahydrofolate + Formate + ATP <=> ADP + Orthophosphate + 10-Formyltetrahydrofolate (R00943, EC 6.3.4.3). Catalysed by methylenetetrahydrofolate dehydrogenase (NADP+) / methenyltetrahydrofolate cyclohydrolase / formyltetrahydrofolate synthetase: mthfd1a, mthfd1b; monofunctional C1-tetrahydrofolate synthase, mitochondrial: mthfd1l (134025252).

Catecholamine biosynthesis, tyrosine => dopamine => noradrenaline => adrenaline (module M00042, complete in this genome):
1. L-Tyrosine <=> 3,4-Dihydroxy-L-phenylalanine. L-Tyrosine + Oxygen <=> 3,4-Dihydroxy-L-phenylalanine + H2O (R00731, EC 1.14.18.1). Catalysed by tyrosinase: tyr (134029519), 134039181. Alternatively: Tetrahydrobiopterin + L-Tyrosine + Oxygen <=> 3,4-Dihydroxy-L-phenylalanine + Dihydrobiopterin + H2O (R01815, EC 1.14.16.2). Catalysed by tyrosine 3-monooxygenase: th (134020581), th2 (134037641).
2. 3,4-Dihydroxy-L-phenylalanine <=> Dopamine. 3,4-Dihydroxy-L-phenylalanine <=> Dopamine + CO2 (R02080, EC 4.1.1.28). Catalysed by aromatic-L-amino-acid/L-tryptophan decarboxylase: ddc (134024082).
3. Dopamine <=> L-Noradrenaline. Dopamine + 2 Ascorbate + Oxygen <=> L-Noradrenaline + 2 Monodehydroascorbate + H2O (R02535, EC 1.14.17.1). Catalysed by dopamine beta-monooxygenase: dbh (134033403).
4. L-Noradrenaline <=> L-Adrenaline. S-Adenosyl-L-methionine + L-Noradrenaline <=> S-Adenosyl-L-homocysteine + L-Adrenaline (R02533, EC 2.1.1.28). Catalysed by phenylethanolamine N-methyltransferase: 134031145.

Coenzyme A biosynthesis, pantothenate => CoA (module M00120, complete in this genome):
1. Pantothenate <=> D-4'-Phosphopantothenate. ATP + Pantothenate <=> ADP + D-4'-Phosphopantothenate (R03018, EC 2.7.1.33). Catalysed by type II pantothenate kinase: pank1a (134022542), pank2 (134026395), 134031005.
2. D-4'-Phosphopantothenate <=> (R)-4'-Phosphopantothenoyl-L-cysteine. ATP + D-4'-Phosphopantothenate + L-Cysteine <=> AMP + Diphosphate + (R)-4'-Phosphopantothenoyl-L-cysteine (R04230, EC 6.3.2.51). Catalysed by phosphopantothenate---cysteine ligase (ATP): ppcs (134019836).
3. (R)-4'-Phosphopantothenoyl-L-cysteine <=> Pantetheine 4'-phosphate. (R)-4'-Phosphopantothenoyl-L-cysteine <=> Pantetheine 4'-phosphate + CO2 (R03269, EC 4.1.1.36). Catalysed by phosphopantothenoylcysteine decarboxylase: ppcdc (134021491).
4. Pantetheine 4'-phosphate <=> Dephospho-CoA. ATP + Pantetheine 4'-phosphate <=> Diphosphate + Dephospho-CoA (R03035, EC 2.7.7.3). Catalysed by phosphopantetheine adenylyltransferase / dephospho-CoA kinase: coasy (134031244).
5. Dephospho-CoA <=> CoA. ATP + Dephospho-CoA <=> ADP + CoA (R00130, EC 2.7.1.24). Catalysed by dephospho-CoA kinase: dcakd (134031458); phosphopantetheine adenylyltransferase / dephospho-CoA kinase: coasy.

Sphingosine biosynthesis (module M00099, complete in this genome):
1. Palmitoyl-CoA <=> 3-Dehydrosphinganine. Palmitoyl-CoA + L-Serine <=> 3-Dehydrosphinganine + CoA + CO2 (R01281, EC 2.3.1.50). Catalysed by serine palmitoyltransferase: sptlc3 (134022651), sptlc2b (134024615), sptlc2a (134026550), sptlc1 (134038828).
2. 3-Dehydrosphinganine <=> Sphinganine. Sphinganine + NADP+ <=> 3-Dehydrosphinganine + NADPH + H+ (R02978, EC 1.1.1.102). Catalysed by 3-dehydrosphinganine reductase: kdsr (134037153).
3. Sphinganine <=> Dihydroceramide. Acyl-CoA + Sphinganine <=> CoA + Dihydroceramide (R06517, EC 2.3.1.291, 2.3.1.297, 2.3.1.298, 2.3.1.299). Catalysed by sphingoid base N-stearoyltransferase: cers1 (134010874); sphingoid base N-palmitoyltransferase: cers6 (134017864), 134018817, cers5 (134027302); very-long-chain ceramide synthase: cers4a (134011303), cers2b (134023670), 134036732, cers2a (134040788); very-long-chain ceramide synthase / ultra-long-chain ceramide synthase: cers3b (134020524), cers3a (134028225).
4. Dihydroceramide <=> N-Acylsphingosine. Dihydroceramide + 2 Ferrocytochrome b5 + Oxygen + 2 H+ <=> N-Acylsphingosine + 2 Ferricytochrome b5 + 2 H2O (R06519, EC 1.14.19.17). Catalysed by sphingolipid 4-desaturase/C4-monooxygenase: degs1 (134022209), degs2 (134026814).
5. N-Acylsphingosine <=> Sphingosine. N-Acylsphingosine + H2O <=> Fatty acid + Sphingosine (R01494, EC 3.5.1.23). Catalysed by alkaline ceramidase: acer1 (134012998), acer2 (134033553); acid ceramidase: asah1b (134033261); neutral ceramidase: asah2 (134031164).

N-glycan precursor trimming (module M00073, complete in this genome):
1. (Glc)3 (GlcNAc)2 (Man)9 (Asn)1 <=> (Glc)2 (GlcNAc)2 (Man)9 (Asn)1. H2O + G00009 <=> beta-D-Glucose + G00171 (R05979, EC 3.2.1.106). Catalysed by mannosyl-oligosaccharide glucosidase: mogs (134033226).
2. (Glc)2 (GlcNAc)2 (Man)9 (Asn)1 <=> (Glc)1 (GlcNAc)2 (Man)9 (Asn)1. H2O + G00171 <=> D-Glucose + G00010 (R05980, EC 3.2.1.207). Catalysed by mannosyl-oligosaccharide alpha-1,3-glucosidase: ganabb (134032196), 134039671.
